Cardiolipin Biosynthesis CL(i-12:0/i-18:0/a-21:0/a-17:0)[rac] (SMP0462015)

Organism: Homo sapiens
Category: Metabolite Pathway / Metabolic

Description:
Cardiolipin (CL) is an important component of the inner mitochondrial membrane where it constitutes about 20% of the total lipid composition. It is essential for the optimal function of numerous enzymes that are involved in mitochondrial energy metabolism (Wikipedia). Cardiolipin biosynthesis occurs mainly in the mitochondria, but there also exists an alternative synthesis route for CDP-diacylglycerol that takes place in the endoplasmic reticulum. This second route may supplement this pathway. All membrane-localized enzymes are coloured dark green in the image. First, dihydroxyacetone phosphate (or glycerone phosphate) from glycolysis is used by the cytosolic enzyme glycerol-3-phosphate dehydrogenase [NAD(+)] to synthesize sn-glycerol 3-phosphate. Second, the mitochondrial outer membrane enzyme glycerol-3-phosphate acyltransferase esterifies an acyl-group to the sn-1 position of sn-glycerol 3-phosphate to form 1-acyl-sn-glycerol 3-phosphate (lysophosphatidic acid or LPA). Third, the enzyme 1-acyl-sn-glycerol-3-phosphate acyltransferase converts LPA into phosphatidic acid (PA or 1,2-diacyl-sn-glycerol 3-phosphate) by esterifying an acyl-group to the sn-2 position of the glycerol backbone. PA is then transferred to the inner mitochondrial membrane to continue cardiolipin synthesis. Fourth, magnesium-dependent phosphatidate cytidylyltransferase catalyzes the conversion of PA into CDP-diacylglycerol. Fifth, CDP-diacylglycerol--glycerol-3-phosphate 3-phosphatidyltransferase synthesizes phosphatidylglycerophosphate (PGP). Sixth, phosphatidylglycerophosphatase and protein-tyrosine phosphatase dephosphorylates PGP to form phosphatidylglycerol (PG). Last, cardiolipin synthase catalyzes the synthesis of cardiolipin by transferring a phosphatidyl group from a second CDP-diacylglycerol to PG. It requires a divalent metal cation cofactor.

Reactions among these elements:
1. Dihydroxyacetone phosphate + NADH => Glycerol 3-phosphate + NAD; catalysed by Glycerol-3-phosphate dehydrogenase [NAD(+)], cytoplasmic (GPD1)
2. Isododecanoyl-CoA + Glycerol 3-phosphate => Coenzyme A + LysoPA(i-12:0/0:0); catalysed by Glycerol-3-phosphate acyltransferase (GPAM)
3. LysoPA(i-12:0/0:0) + Isooctadecanoyl-CoA => PA(i-12:0/i-18:0) + Coenzyme A; catalysed by 1-Acyl-sn-glycerol-3-phosphate acyltransferase epsilon (AGPAT5)
4. Cytidine triphosphate + PA(i-12:0/i-18:0) => Pyrophosphate + CDP-DG(i-12:0/i-18:0); catalysed by Phosphatidate cytidylyltransferase 2 (CDS2)
5. CDP-DG(i-12:0/i-18:0) + Glycerol 3-phosphate => PGP(i-12:0/i-18:0) + Cytidine monophosphate; catalysed by CDP-diacylglycerol--glycerol-3-phosphate 3-phosphatidyltransferase, mitochondrial (PGS1)

Proteins:
Glycerol-3-phosphate dehydrogenase [NAD(+)], cytoplasmic (GPD1, P21695); 1-Acyl-sn-glycerol-3-phosphate acyltransferase epsilon (AGPAT5, Q9NUQ2); Phosphatidate cytidylyltransferase 2 (CDS2, O95674); CDP-diacylglycerol--glycerol-3-phosphate 3-phosphatidyltransferase, mitochondrial (PGS1, Q32NB8); Phosphatidylglycerophosphatase and protein-tyrosine phosphatase 1 (PTPMT1, Q8WUK0); Cardiolipin synthase (CRLS1, Q9UJA2); Glycerol-3-phosphate acyltransferase

Genes in the diagram:
GPAM

Metabolites:
CDP-DG(a-21:0/a-17:0); CDP-DG(i-12:0/i-18:0); Coenzyme A; Cytidine monophosphate; Cytidine triphosphate; Dihydroxyacetone phosphate; Glycerol 3-phosphate; Hydrogen Ion; Isododecanoyl-CoA; Isooctadecanoyl-CoA; LysoPA(i-12:0/0:0); NAD; NADH; PA(i-12:0/i-18:0); PG(16:0/16:0); PGP(i-12:0/i-18:0); Phosphate; Pyrophosphate; Water

References:
PMID 16678169, PMID 21173190, PMID 22409430, PMID 16460752, PMID 24549054, PMID 7772607, PMID 14702039, PMID 17974005